AGORA2 Bacteroides cellulosilyticus CL02T12C19: Fatty acid synthesis (part 1 of 2)
Organism: Bacteroides cellulosilyticus CL02T12C19
111 reactions and 42 genes.

reaction | equation | compartment | EC | gene rule | PMID
2-methylpropionyl-ACPmalonyl-[acyl-carrier-protein] C-acyltransferase (decarboxylating) | 2-methylpropionyl-ACP,isobutyryl-ACP + proton + Malonyl-[acyl-carrier protein] -> 4-methyl-3-oxo-pentanoyl-ACP + acyl carrier protein + Carbon dioxide | cytosol | 2.3.1.41 | (HMPREF1062_RS00140 or HMPREF1062_RS10015 or HMPREF1062_RS00150) and (HMPREF1062_RS17480 or HMPREF1062_RS17550 or HMPREF1062_RS22600 or HMPREF1062_RS06810 or HMPREF1062_RS06005 or HMPREF1062_RS02720 or HMPREF1062_RS23250 or HMPREF1062_RS16620) | -
4-methyl-3-oxo-pentanoyl-ACPNADP+ oxidoreductase | 4-methyl-3-oxo-pentanoyl-ACP + proton + Nicotinamide adenine dinucleotide phosphate - reduced <-> 4-methyl-3-hydroxy-pentanoyl-ACP + Nicotinamide adenine dinucleotide phosphate | cytosol | 1.1.1.100 | HMPREF1062_RS07705 or HMPREF1062_RS00185 or HMPREF1062_RS30575 or HMPREF1062_RS17535 or HMPREF1062_RS23255 or HMPREF1062_RS00355 or HMPREF1062_RS00135 or HMPREF1062_RS16625 or HMPREF1062_RS20030 or HMPREF1062_RS30015 or HMPREF1062_RS06815 | -
3-methylbutanoyl-ACPmalonyl-[acyl-carrier-protein] C-acyltransferase (decarboxylating) | 3-methylbutanoyl-ACP,isovaleryl-ACP + proton + Malonyl-[acyl-carrier protein] -> 5-methyl-3-oxo-hexanoyl-ACP + acyl carrier protein + Carbon dioxide | cytosol | 2.3.1.41 | (HMPREF1062_RS10015 or HMPREF1062_RS00140 or HMPREF1062_RS00150) and (HMPREF1062_RS23250 or HMPREF1062_RS16620 or HMPREF1062_RS17480 or HMPREF1062_RS17550 or HMPREF1062_RS22600 or HMPREF1062_RS06810 or HMPREF1062_RS06005 or HMPREF1062_RS02720) | -
5-methyl-3-oxo-hexanoyl-ACPNADP+ oxidoreductase | 5-methyl-3-oxo-hexanoyl-ACP + proton + Nicotinamide adenine dinucleotide phosphate - reduced <-> 5-methyl-3-hydroxy-hexanoyl-ACP + Nicotinamide adenine dinucleotide phosphate | cytosol | 1.1.1.100 | HMPREF1062_RS00135 or HMPREF1062_RS16625 or HMPREF1062_RS30015 or HMPREF1062_RS20030 or HMPREF1062_RS06815 or HMPREF1062_RS07705 or HMPREF1062_RS00185 or HMPREF1062_RS17535 or HMPREF1062_RS30575 or HMPREF1062_RS23255 or HMPREF1062_RS00355 | -
5-methyl-3-hydroxy-hexanoyl-ACP hydro-lyase | 5-methyl-3-hydroxy-hexanoyl-ACP -> 5-methyl-trans-hex-2-enoyl-ACP + Water | cytosol | 4.2.1.59 | - | -
5-methyl-trans-hex-2-enoyl-ACPNAD+ oxidoreductase (A-specific) | 5-methyl-trans-hex-2-enoyl-ACP + proton + Nicotinamide adenine dinucleotide - reduced -> 5-methyl-hexanoyl-ACP + Nicotinamide adenine dinucleotide | cytosol | 1.3.1.9 | HMPREF1062_RS01225 | -
5-methyl-hexanoyl-ACPmalonyl-[acyl-carrier-protein] C-acyltransferase (decarboxylating) | 5-methyl-hexanoyl-ACP + proton + Malonyl-[acyl-carrier protein] -> 7-methyl-3-oxo-octanoyl-ACP + acyl carrier protein + Carbon dioxide | cytosol | 2.3.1.41 | (HMPREF1062_RS00150 or HMPREF1062_RS10015 or HMPREF1062_RS00140) and (HMPREF1062_RS06810 or HMPREF1062_RS06005 or HMPREF1062_RS02720 or HMPREF1062_RS17480 or HMPREF1062_RS17550 or HMPREF1062_RS22600 or HMPREF1062_RS16620 or HMPREF1062_RS23250) | -
7-methyl-3-oxo-octanoyl-ACPNADP+ oxidoreductase | 7-methyl-3-oxo-octanoyl-ACP + proton + Nicotinamide adenine dinucleotide phosphate - reduced <-> 7-methyl-3-hydroxy-octanoyl-ACP + Nicotinamide adenine dinucleotide phosphate | cytosol | 1.1.1.100 | HMPREF1062_RS06815 or HMPREF1062_RS30015 or HMPREF1062_RS20030 or HMPREF1062_RS16625 or HMPREF1062_RS00135 or HMPREF1062_RS00355 or HMPREF1062_RS23255 or HMPREF1062_RS30575 or HMPREF1062_RS17535 or HMPREF1062_RS07705 or HMPREF1062_RS00185 | -
7-methyl-3-hydroxy-octanoyl-ACP hydro-lyase | 7-methyl-3-hydroxy-octanoyl-ACP -> 7-methyl-trans-oct-2-enoyl-ACP + Water | cytosol | 4.2.1.59 | - | -
7-methyl-trans-oct-2-enoyl-ACPNAD+ oxidoreductase (A-specific) | 7-methyl-trans-oct-2-enoyl-ACP + proton + Nicotinamide adenine dinucleotide - reduced -> 7-methyl-octanoyl-ACP + Nicotinamide adenine dinucleotide | cytosol | 1.3.1.9 | HMPREF1062_RS01225 | -
7-methyl-octanoyl-ACPmalonyl-[acyl-carrier-protein] C-acyltransferase (decarboxylating) | 7-methyl-octanoyl-ACP + proton + Malonyl-[acyl-carrier protein] -> 9-methyl-3-oxo-decanoyl-ACP + acyl carrier protein + Carbon dioxide | cytosol | 2.3.1.41 | (HMPREF1062_RS00140 or HMPREF1062_RS10015 or HMPREF1062_RS00150) and (HMPREF1062_RS23250 or HMPREF1062_RS16620 or HMPREF1062_RS17550 or HMPREF1062_RS17480 or HMPREF1062_RS22600 or HMPREF1062_RS06810 or HMPREF1062_RS06005 or HMPREF1062_RS02720) | -
9-methyl-3-oxo-decanoyl-ACPNADP+ oxidoreductase | 9-methyl-3-oxo-decanoyl-ACP + proton + Nicotinamide adenine dinucleotide phosphate - reduced <-> 9-methyl-3-hydroxy-decanoyl-ACP + Nicotinamide adenine dinucleotide phosphate | cytosol | 1.1.1.100 | HMPREF1062_RS06815 or HMPREF1062_RS20030 or HMPREF1062_RS30015 or HMPREF1062_RS16625 or HMPREF1062_RS00135 or HMPREF1062_RS00355 or HMPREF1062_RS23255 or HMPREF1062_RS17535 or HMPREF1062_RS30575 or HMPREF1062_RS07705 or HMPREF1062_RS00185 | -
9-methyl-3-hydroxy-decanoyl-ACP hydro-lyase | 9-methyl-3-hydroxy-decanoyl-ACP -> 9-methyl-trans-dec-2-enoyl-ACP + Water | cytosol | 4.2.1.59 | - | -
9-methyl-trans-dec-2-enoyl-ACPNAD+ oxidoreductase (A-specific) | 9-methyl-trans-dec-2-enoyl-ACP + proton + Nicotinamide adenine dinucleotide - reduced -> 9-methyl-decanoyl-ACP + Nicotinamide adenine dinucleotide | cytosol | 1.3.1.9 | HMPREF1062_RS01225 | -
9-methyl-decanoyl-ACPmalonyl-[acyl-carrier-protein] C-acyltransferase (decarboxylating) | 9-methyl-decanoyl-ACP + proton + Malonyl-[acyl-carrier protein] -> 11-methyl-3-oxo-dodecanoyl-ACP + acyl carrier protein + Carbon dioxide | cytosol | 2.3.1.41 | (HMPREF1062_RS10015 or HMPREF1062_RS00140 or HMPREF1062_RS00150) and (HMPREF1062_RS17480 or HMPREF1062_RS17550 or HMPREF1062_RS22600 or HMPREF1062_RS06810 or HMPREF1062_RS02720 or HMPREF1062_RS06005 or HMPREF1062_RS23250 or HMPREF1062_RS16620) | -
11-methyl-3-oxo-dodecanoyl-ACPNADP+ oxidoreductase | 11-methyl-3-oxo-dodecanoyl-ACP + proton + Nicotinamide adenine dinucleotide phosphate - reduced <-> 11-methyl-3-hydroxy-dodecanoyl-ACP + Nicotinamide adenine dinucleotide phosphate | cytosol | 1.1.1.100 | HMPREF1062_RS30575 or HMPREF1062_RS17535 or HMPREF1062_RS07705 or HMPREF1062_RS00185 or HMPREF1062_RS23255 or HMPREF1062_RS00355 or HMPREF1062_RS00135 or HMPREF1062_RS16625 or HMPREF1062_RS20030 or HMPREF1062_RS30015 or HMPREF1062_RS06815 | -
11-methyl-3-hydroxy-dodecanoyl-ACP hydro-lyase | 11-methyl-3-hydroxy-dodecanoyl-ACP -> 11-methyl-trans-dodec-2-enoyl-ACP + Water | cytosol | 4.2.1.59 | - | -
11-methyl-trans-dodec-2-enoyl-ACPNAD+ oxidoreductase (A-specific) | 11-methyl-trans-dodec-2-enoyl-ACP + proton + Nicotinamide adenine dinucleotide - reduced -> 11-methyl-dodecanoyl-ACP + Nicotinamide adenine dinucleotide | cytosol | 1.3.1.9 | HMPREF1062_RS01225 | -
11-methyl-dodecanoyl-ACPmalonyl-[acyl-carrier-protein] C-acyltransferase (decarboxylating) | 11-methyl-dodecanoyl-ACP + proton + Malonyl-[acyl-carrier protein] -> 13-methyl-3-oxo-tetra-decanoyl-ACP + acyl carrier protein + Carbon dioxide | cytosol | 2.3.1.41 | (HMPREF1062_RS00150 or HMPREF1062_RS00140 or HMPREF1062_RS10015) and (HMPREF1062_RS17480 or HMPREF1062_RS17550 or HMPREF1062_RS22600 or HMPREF1062_RS02720 or HMPREF1062_RS06005 or HMPREF1062_RS06810 or HMPREF1062_RS23250 or HMPREF1062_RS16620) | -
13-methyl-3-oxo-tetra-decanoyl-ACPNADP+ oxidoreductase | 13-methyl-3-oxo-tetra-decanoyl-ACP + proton + Nicotinamide adenine dinucleotide phosphate - reduced <-> 13-methyl-3-hydroxy-tetra-decanoyl-ACP + Nicotinamide adenine dinucleotide phosphate | cytosol | 1.1.1.100 | HMPREF1062_RS07705 or HMPREF1062_RS00185 or HMPREF1062_RS30575 or HMPREF1062_RS17535 or HMPREF1062_RS23255 or HMPREF1062_RS00355 or HMPREF1062_RS00135 or HMPREF1062_RS16625 or HMPREF1062_RS20030 or HMPREF1062_RS30015 or HMPREF1062_RS06815 | -
13-methyl-3-hydroxy-tetra-decanoyl-ACP hydro-lyase | 13-methyl-3-hydroxy-tetra-decanoyl-ACP -> 13-methyl-trans-tetra-dec-2-enoyl-ACP + Water | cytosol | 4.2.1.59 | - | -
13-methyl-trans-tetra-dec-2-enoyl-ACPNAD+ oxidoreductase (A-specific) | 13-methyl-trans-tetra-dec-2-enoyl-ACP + proton + Nicotinamide adenine dinucleotide - reduced -> 13-methyl-tetra-decanoyl-ACP + Nicotinamide adenine dinucleotide | cytosol | 1.3.1.9 | HMPREF1062_RS01225 | -
13-methyl-tetra-decanoyl-ACPmalonyl-[acyl-carrier-protein] C-acyltransferase (decarboxylating) | 13-methyl-tetra-decanoyl-ACP + proton + Malonyl-[acyl-carrier protein] -> 15-methyl-3-oxo-hexa-decanoyl-ACP + acyl carrier protein + Carbon dioxide | cytosol | 2.3.1.41 | (HMPREF1062_RS16620 or HMPREF1062_RS23250 or HMPREF1062_RS06810 or HMPREF1062_RS02720 or HMPREF1062_RS06005 or HMPREF1062_RS17480 or HMPREF1062_RS17550 or HMPREF1062_RS22600) and (HMPREF1062_RS00150 or HMPREF1062_RS00140 or HMPREF1062_RS10015) | -
15-methyl-3-oxo-hexa-decanoyl-ACPNADP+ oxidoreductase | 15-methyl-3-oxo-hexa-decanoyl-ACP + proton + Nicotinamide adenine dinucleotide phosphate - reduced <-> 15-methyl-3-hydroxy-hexa-decanoyl-ACP + Nicotinamide adenine dinucleotide phosphate | cytosol | 1.1.1.100 | HMPREF1062_RS17535 or HMPREF1062_RS30575 or HMPREF1062_RS07705 or HMPREF1062_RS00185 or HMPREF1062_RS23255 or HMPREF1062_RS00355 or HMPREF1062_RS00135 or HMPREF1062_RS16625 or HMPREF1062_RS20030 or HMPREF1062_RS30015 or HMPREF1062_RS06815 | -
15-methyl-3-hydroxy-hexa-decanoyl-ACP hydro-lyase | 15-methyl-3-hydroxy-hexa-decanoyl-ACP -> 15-methyl-trans-hexa-dec-2-enoyl-ACP + Water | cytosol | 4.2.1.59 | - | -
15-methyl-trans-hexa-dec-2-enoyl-ACPNAD+ oxidoreductase (A-specific) | 15-methyl-trans-hexa-dec-2-enoyl-ACP + proton + Nicotinamide adenine dinucleotide - reduced -> 15-methyl-hexa-decanoyl-ACP + Nicotinamide adenine dinucleotide | cytosol | 1.3.1.9 | HMPREF1062_RS01225 | -
4-methyl-3-oxo-hexanoyl-ACPmalonyl-[acyl-carrier-protein] C-acyltransferase (decarboxylating) | 2-methylbutanoyl-ACP,2-methylbutyryl-ACP + proton + Malonyl-[acyl-carrier protein] -> 4-methyl-3-oxo-hexanoyl-ACP + acyl carrier protein + Carbon dioxide | cytosol | 2.3.1.41 | (HMPREF1062_RS00140 or HMPREF1062_RS10015 or HMPREF1062_RS00150) and (HMPREF1062_RS16620 or HMPREF1062_RS23250 or HMPREF1062_RS02720 or HMPREF1062_RS06005 or HMPREF1062_RS06810 or HMPREF1062_RS17480 or HMPREF1062_RS22600 or HMPREF1062_RS17550) | -
4-methyl-3-oxo-hexanoyl-ACPNADP+ oxidoreductase | 4-methyl-3-oxo-hexanoyl-ACP + proton + Nicotinamide adenine dinucleotide phosphate - reduced <-> 4-methyl-3-hydroxy-hexanoyl-ACP + Nicotinamide adenine dinucleotide phosphate | cytosol | 1.1.1.100 | HMPREF1062_RS06815 or HMPREF1062_RS20030 or HMPREF1062_RS30015 or HMPREF1062_RS16625 or HMPREF1062_RS00135 or HMPREF1062_RS00355 or HMPREF1062_RS23255 or HMPREF1062_RS07705 or HMPREF1062_RS00185 or HMPREF1062_RS17535 or HMPREF1062_RS30575 | -
4-methyl-3-hydroxy-hexanoyl-ACP hydro-lyase | 4-methyl-3-hydroxy-hexanoyl-ACP -> 4-methyl-trans-hex-2-enoyl-ACP + Water | cytosol | 4.2.1.59 | - | -
4-methyl-trans-hex-2-enoyl-ACPNAD+ oxidoreductase (A-specific) | 4-methyl-trans-hex-2-enoyl-ACP + proton + Nicotinamide adenine dinucleotide - reduced -> 4-methyl-hexanoyl-ACP + Nicotinamide adenine dinucleotide | cytosol | 1.3.1.9 | HMPREF1062_RS01225 | -
4-methyl-hexanoyl-ACPmalonyl-[acyl-carrier-protein] C-acyltransferase (decarboxylating) | 4-methyl-hexanoyl-ACP + proton + Malonyl-[acyl-carrier protein] -> 6-methyl-3-oxo-octanoyl-ACP + acyl carrier protein + Carbon dioxide | cytosol | 2.3.1.41 | (HMPREF1062_RS23250 or HMPREF1062_RS16620 or HMPREF1062_RS17480 or HMPREF1062_RS17550 or HMPREF1062_RS22600 or HMPREF1062_RS06005 or HMPREF1062_RS02720 or HMPREF1062_RS06810) and (HMPREF1062_RS00150 or HMPREF1062_RS10015 or HMPREF1062_RS00140) | -
6-methyl-3-oxo-octanoyl-ACPNADP+ oxidoreductase | 6-methyl-3-oxo-octanoyl-ACP + proton + Nicotinamide adenine dinucleotide phosphate - reduced <-> 6-methyl-3-hydroxy-octanoyl-ACP + Nicotinamide adenine dinucleotide phosphate | cytosol | 1.1.1.100 | HMPREF1062_RS23255 or HMPREF1062_RS00355 or HMPREF1062_RS17535 or HMPREF1062_RS30575 or HMPREF1062_RS07705 or HMPREF1062_RS00185 or HMPREF1062_RS20030 or HMPREF1062_RS30015 or HMPREF1062_RS06815 or HMPREF1062_RS00135 or HMPREF1062_RS16625 | -
6-methyl-3-hydroxy-octanoyl-ACP hydro-lyase | 6-methyl-3-hydroxy-octanoyl-ACP -> 6-methyl-trans-oct-2-enoyl-ACP + Water | cytosol | 4.2.1.59 | - | -
6-methyl-trans-oct-2-enoyl-ACPNAD+ oxidoreductase (A-specific) | 6-methyl-trans-oct-2-enoyl-ACP + proton + Nicotinamide adenine dinucleotide - reduced -> 6-methyl-octanoyl-ACP + Nicotinamide adenine dinucleotide | cytosol | 1.3.1.9 | HMPREF1062_RS01225 | -
6-methyl-octanoyl-ACPmalonyl-[acyl-carrier-protein] C-acyltransferase (decarboxylating) | 6-methyl-octanoyl-ACP + proton + Malonyl-[acyl-carrier protein] -> 8-methyl-3-oxo-decanoyl-ACP + acyl carrier protein + Carbon dioxide | cytosol | 2.3.1.41 | (HMPREF1062_RS23250 or HMPREF1062_RS16620 or HMPREF1062_RS17480 or HMPREF1062_RS17550 or HMPREF1062_RS22600 or HMPREF1062_RS02720 or HMPREF1062_RS06005 or HMPREF1062_RS06810) and (HMPREF1062_RS00150 or HMPREF1062_RS10015 or HMPREF1062_RS00140) | -
8-methyl-3-oxo-decanoyl-ACPNADP+ oxidoreductase | 8-methyl-3-oxo-decanoyl-ACP + proton + Nicotinamide adenine dinucleotide phosphate - reduced <-> 8-methyl-3-hydroxy-decanoyl-ACP + Nicotinamide adenine dinucleotide phosphate | cytosol | 1.1.1.100 | HMPREF1062_RS07705 or HMPREF1062_RS00185 or HMPREF1062_RS17535 or HMPREF1062_RS30575 or HMPREF1062_RS23255 or HMPREF1062_RS00355 or HMPREF1062_RS00135 or HMPREF1062_RS16625 or HMPREF1062_RS30015 or HMPREF1062_RS20030 or HMPREF1062_RS06815 | -
8-methyl-3-hydroxy-decanoyl-ACP hydro-lyase | 8-methyl-3-hydroxy-decanoyl-ACP -> 8-methyl-trans-dec-2-enoyl-ACP + Water | cytosol | 4.2.1.59 | - | -
8-methyl-trans-dec-2-enoyl-ACPNAD+ oxidoreductase (A-specific) | 8-methyl-trans-dec-2-enoyl-ACP + proton + Nicotinamide adenine dinucleotide - reduced -> 8-methyl-decanoyl-ACP + Nicotinamide adenine dinucleotide | cytosol | 1.3.1.9 | HMPREF1062_RS01225 | -
8-methyl-decanoyl-ACPmalonyl-[acyl-carrier-protein] C-acyltransferase (decarboxylating) | 8-methyl-decanoyl-ACP + proton + Malonyl-[acyl-carrier protein] -> 10-methyl-3-oxo-dodecanoyl-ACP + acyl carrier protein + Carbon dioxide | cytosol | 2.3.1.41 | (HMPREF1062_RS00150 or HMPREF1062_RS10015 or HMPREF1062_RS00140) and (HMPREF1062_RS17480 or HMPREF1062_RS17550 or HMPREF1062_RS22600 or HMPREF1062_RS06810 or HMPREF1062_RS02720 or HMPREF1062_RS06005 or HMPREF1062_RS23250 or HMPREF1062_RS16620) | -
10-methyl-3-oxo-dodecanoyl-ACPNADP+ oxidoreductase | 10-methyl-3-oxo-dodecanoyl-ACP + proton + Nicotinamide adenine dinucleotide phosphate - reduced <-> 10-methyl-3-hydroxy-dodecanoyl-ACP + Nicotinamide adenine dinucleotide phosphate | cytosol | 1.1.1.100 | HMPREF1062_RS17535 or HMPREF1062_RS30575 or HMPREF1062_RS07705 or HMPREF1062_RS00185 or HMPREF1062_RS00355 or HMPREF1062_RS23255 or HMPREF1062_RS16625 or HMPREF1062_RS00135 or HMPREF1062_RS06815 or HMPREF1062_RS30015 or HMPREF1062_RS20030 | -
10-methyl-3-hydroxy-dodecanoyl-ACP hydro-lyase | 10-methyl-3-hydroxy-dodecanoyl-ACP -> 10-methyl-trans-dodec-2-enoyl-ACP + Water | cytosol | 4.2.1.59 | - | -
10-methyl-trans-dodec-2-enoyl-ACPNAD+ oxidoreductase (A-specific) | 10-methyl-trans-dodec-2-enoyl-ACP + proton + Nicotinamide adenine dinucleotide - reduced -> 10-methyl-dodecanoyl-ACP + Nicotinamide adenine dinucleotide | cytosol | 1.3.1.9 | HMPREF1062_RS01225 | -
10-methyl-dodecanoyl-ACPmalonyl-[acyl-carrier-protein] C-acyltransferase (decarboxylating) | 10-methyl-dodecanoyl-ACP + proton + Malonyl-[acyl-carrier protein] -> 12-methyl-3-oxo-tetra-decanoyl-ACP + acyl carrier protein + Carbon dioxide | cytosol | 2.3.1.41 | (HMPREF1062_RS00150 or HMPREF1062_RS10015 or HMPREF1062_RS00140) and (HMPREF1062_RS06005 or HMPREF1062_RS02720 or HMPREF1062_RS06810 or HMPREF1062_RS17550 or HMPREF1062_RS22600 or HMPREF1062_RS17480 or HMPREF1062_RS16620 or HMPREF1062_RS23250) | -
12-methyl-3-oxo-tetra-decanoyl-ACPNADP+ oxidoreductase | 12-methyl-3-oxo-tetra-decanoyl-ACP + proton + Nicotinamide adenine dinucleotide phosphate - reduced <-> 12-methyl-3-hydroxy-tetra-decanoyl-ACP + Nicotinamide adenine dinucleotide phosphate | cytosol | 1.1.1.100 | HMPREF1062_RS17535 or HMPREF1062_RS30575 or HMPREF1062_RS07705 or HMPREF1062_RS00185 or HMPREF1062_RS23255 or HMPREF1062_RS00355 or HMPREF1062_RS00135 or HMPREF1062_RS16625 or HMPREF1062_RS30015 or HMPREF1062_RS20030 or HMPREF1062_RS06815 | -
12-methyl-3-hydroxy-tetra-decanoyl-ACP hydro-lyase | 12-methyl-3-hydroxy-tetra-decanoyl-ACP -> 12-methyl-trans-tetra-dec-2-enoyl-ACP + Water | cytosol | 4.2.1.59 | - | -
12-methyl-trans-tetra-dec-2-enoyl-ACPNAD+ oxidoreductase (A-specific) | 12-methyl-trans-tetra-dec-2-enoyl-ACP + proton + Nicotinamide adenine dinucleotide - reduced -> 12-methyl-tetra-decanoyl-ACP + Nicotinamide adenine dinucleotide | cytosol | 1.3.1.9 | HMPREF1062_RS01225 | -
12-methyl-tetra-decanoyl-ACPmalonyl-[acyl-carrier-protein] C-acyltransferase (decarboxylating) | 12-methyl-tetra-decanoyl-ACP + proton + Malonyl-[acyl-carrier protein] -> 14-methyl-3-oxo-hexa-decanoyl-ACP + acyl carrier protein + Carbon dioxide | cytosol | 2.3.1.41 | (HMPREF1062_RS23250 or HMPREF1062_RS16620 or HMPREF1062_RS22600 or HMPREF1062_RS17480 or HMPREF1062_RS17550 or HMPREF1062_RS02720 or HMPREF1062_RS06005 or HMPREF1062_RS06810) and (HMPREF1062_RS00140 or HMPREF1062_RS10015 or HMPREF1062_RS00150) | -
14-methyl-3-oxo-hexa-decanoyl-ACPNADP+ oxidoreductase | 14-methyl-3-oxo-hexa-decanoyl-ACP + proton + Nicotinamide adenine dinucleotide phosphate - reduced <-> 14-methyl-3-hydroxy-hexa-decanoyl-ACP + Nicotinamide adenine dinucleotide phosphate | cytosol | 1.1.1.100 | HMPREF1062_RS06815 or HMPREF1062_RS20030 or HMPREF1062_RS30015 or HMPREF1062_RS16625 or HMPREF1062_RS00135 or HMPREF1062_RS00355 or HMPREF1062_RS23255 or HMPREF1062_RS07705 or HMPREF1062_RS00185 or HMPREF1062_RS17535 or HMPREF1062_RS30575 | -
14-methyl-3-hydroxy-hexa-decanoyl-ACP hydro-lyase | 14-methyl-3-hydroxy-hexa-decanoyl-ACP -> 14-methyl-trans-hexa-dec-2-enoyl-ACP + Water | cytosol | 4.2.1.59 | - | -
14-methyl-trans-hexa-dec-2-enoyl-ACPNAD+ oxidoreductase (A-specific) | 14-methyl-trans-hexa-dec-2-enoyl-ACP + proton + Nicotinamide adenine dinucleotide - reduced -> 14-methyl-hexa-decanoyl-ACP + Nicotinamide adenine dinucleotide | cytosol | 1.3.1.9 | HMPREF1062_RS01225 | -
10-methyl-trans-undec-2-enoyl-ACPNAD+ oxidoreductase (A-specific) | 10-methyl-trans-undec-2-enoyl-ACP + proton + Nicotinamide adenine dinucleotide - reduced -> 10-methyl-undecanoyl-ACP + Nicotinamide adenine dinucleotide | cytosol | 1.3.1.9 | HMPREF1062_RS01225 | -
10-methyl-undecanoyl-ACPmalonyl-[acyl-carrier-protein] C-acyltransferase (decarboxylating) | 10-methyl-undecanoyl-ACP + proton + Malonyl-[acyl-carrier protein] -> 12-methyl-3-oxo-tridecanoyl-ACP + acyl carrier protein + Carbon dioxide | cytosol | 2.3.1.41 | (HMPREF1062_RS22600 or HMPREF1062_RS17550 or HMPREF1062_RS17480 or HMPREF1062_RS06810 or HMPREF1062_RS02720 or HMPREF1062_RS06005 or HMPREF1062_RS23250 or HMPREF1062_RS16620) and (HMPREF1062_RS10015 or HMPREF1062_RS00140 or HMPREF1062_RS00150) | -
12-methyl-3-oxo-tridecanoyl-ACPNADP+ oxidoreductase | 12-methyl-3-oxo-tridecanoyl-ACP + proton + Nicotinamide adenine dinucleotide phosphate - reduced <-> 12-methyl-3-hydroxy-tridecanoyl-ACP + Nicotinamide adenine dinucleotide phosphate | cytosol | 1.1.1.100 | HMPREF1062_RS16625 or HMPREF1062_RS00135 or HMPREF1062_RS06815 or HMPREF1062_RS20030 or HMPREF1062_RS30015 or HMPREF1062_RS17535 or HMPREF1062_RS30575 or HMPREF1062_RS07705 or HMPREF1062_RS00185 or HMPREF1062_RS00355 or HMPREF1062_RS23255 | -
12-methyl-trans-tridec-2-enoyl-ACPNAD+ oxidoreductase (A-specific) | 12-methyl-trans-tridec-2-enoyl-ACP + proton + Nicotinamide adenine dinucleotide - reduced -> 12-methyl-tridecanoyl-ACP + Nicotinamide adenine dinucleotide | cytosol | 1.3.1.9 | HMPREF1062_RS01225 | -
12-methyl-tridecanoyl-ACPmalonyl-[acyl-carrier-protein] C-acyltransferase (decarboxylating) | 12-methyl-tridecanoyl-ACP + proton + Malonyl-[acyl-carrier protein] -> 14-methyl-3-oxo-pentadecanoyl-ACP + acyl carrier protein + Carbon dioxide | cytosol | 2.3.1.41 | (HMPREF1062_RS17550 or HMPREF1062_RS17480 or HMPREF1062_RS22600 or HMPREF1062_RS02720 or HMPREF1062_RS06005 or HMPREF1062_RS06810 or HMPREF1062_RS23250 or HMPREF1062_RS16620) and (HMPREF1062_RS10015 or HMPREF1062_RS00140 or HMPREF1062_RS00150) | -
14-methyl-3-oxo-pentadecanoyl-ACPNADP+ oxidoreductase | 14-methyl-3-oxo-pentadecanoyl-ACP + proton + Nicotinamide adenine dinucleotide phosphate - reduced <-> 14-methyl-3-hydroxy-pentadecanoyl-ACP + Nicotinamide adenine dinucleotide phosphate | cytosol | 1.1.1.100 | HMPREF1062_RS30575 or HMPREF1062_RS17535 or HMPREF1062_RS07705 or HMPREF1062_RS00185 or HMPREF1062_RS23255 or HMPREF1062_RS00355 or HMPREF1062_RS00135 or HMPREF1062_RS16625 or HMPREF1062_RS30015 or HMPREF1062_RS20030 or HMPREF1062_RS06815 | -
14-methyl-trans-pentadec-2-enoyl-ACPNAD+ oxidoreductase (A-specific) | 14-methyl-trans-pentadec-2-enoyl-ACP + proton + Nicotinamide adenine dinucleotide - reduced -> 14-methyl-pentadecanoyl-ACP + Nicotinamide adenine dinucleotide | cytosol | 1.3.1.9 | HMPREF1062_RS01225 | -
4-methyl-trans-pent-2-enoyl-ACPNAD+ oxidoreductase (A-specific) | 4-methyl-trans-pent-2-enoyl-ACP + proton + Nicotinamide adenine dinucleotide - reduced -> 4-methyl-pentanoyl-ACP + Nicotinamide adenine dinucleotide | cytosol | 1.3.1.9 | HMPREF1062_RS01225 | -